Cardiolipin Biosynthesis CL(18:1(9Z)/20:3(11Z,14Z,17Z)/20:2(11Z,14Z)/16:1(9Z)) (SMP0292878)

Organism: Mus musculus
Category: Metabolite Pathway / Metabolic

Summary
Cardiolipin (CL) is an important component of the inner mitochondrial membrane where it constitutes about 20% of the total lipid composition. It is essential for the optimal function of numerous enzymes that are involved in mitochondrial energy metabolism (Wikipedia). Cardiolipin biosynthesis occurs mainly in the mitochondria, but there also exists an alternative synthesis route for CDP-diacylglycerol that takes place in the endoplasmic reticulum. This second route may supplement this pathway. All membrane-localized enzymes are coloured dark green in the image. First, dihydroxyacetone phosphate (or glycerone phosphate) from glycolysis is used by the cytosolic enzyme glycerol-3-phosphate dehydrogenase [NAD(+)] to synthesize sn-glycerol 3-phosphate. Second, the mitochondrial outer membrane enzyme glycerol-3-phosphate acyltransferase esterifies an acyl-group to the sn-1 position of sn-glycerol 3-phosphate to form 1-acyl-sn-glycerol 3-phosphate (lysophosphatidic acid or LPA). Third, the enzyme 1-acyl-sn-glycerol-3-phosphate acyltransferase converts LPA into phosphatidic acid (PA or 1,2-diacyl-sn-glycerol 3-phosphate) by esterifying an acyl-group to the sn-2 position of the glycerol backbone. PA is then transferred to the inner mitochondrial membrane to continue cardiolipin synthesis. Fourth, magnesium-dependent phosphatidate cytidylyltransferase catalyzes the conversion of PA into CDP-diacylglycerol. Fifth, CDP-diacylglycerol--glycerol-3-phosphate 3-phosphatidyltransferase synthesizes phosphatidylglycerophosphate (PGP). Sixth, phosphatidylglycerophosphatase and protein-tyrosine phosphatase dephosphorylates PGP to form phosphatidylglycerol (PG). Last, cardiolipin synthase catalyzes the synthesis of cardiolipin by transferring a phosphatidyl group from a second CDP-diacylglycerol to PG. It requires a divalent metal cation cofactor.

Reactions among these elements
1. Dihydroxyacetone phosphate + NADH => Glycerol 3-phosphate + NAD; catalyst: Glycerol-3-phosphate dehydrogenase [NAD(+)], cytoplasmic (Gpd1)
2. Oleoyl-CoA + Glycerol 3-phosphate => Coenzyme A + LysoPA(18:1(9Z)/0:0); catalyst: Glycerol-3-phosphate acyltransferase (Gpam), glycerol-3-phosphate acyltransferase

Proteins
Glycerol-3-phosphate dehydrogenase [NAD(+)], cytoplasmic (Gpd1, P13707); Glycerol-3-phosphate dehydrogenase [NAD(+)], cytoplasmic (Gpd1, Q5DTS5); 1-Acyl-sn-glycerol-3-phosphate acyltransferase epsilon (Agpat5, Q9D1E8); 1-acyl-sn-glycerol-3-phosphate acyltransferase epsilon (Agpat5, Q8CGN6); Phosphatidate cytidylyltransferase 2 (Cds2, Q99L43); Phosphatidate cytidylyltransferase 2 (Cds2, Q6NSU1); CDP-diacylglycerol--glycerol-3-phosphate 3-phosphatidyltransferase, mitochondrial (Pgs1, Q8BHF7); CDP-diacylglycerol--glycerol-3-phosphate 3-phosphatidyltransferase, mitochondrial (Pgs1, Q8R4R7); Phosphatidylglycerophosphatase and protein-tyrosine phosphatase 1 (Ptpmt1, Q66GT5); Phosphatidylglycerophosphatase and protein-tyrosine phosphatase 1 (Ptpmt1, Q9D622); Glycerol-3-phosphate acyltransferase; Cardiolipin synthase

Genes in the diagram
Gpam, Crls1

Metabolites
Coenzyme A; Cytidine monophosphate; Cytidine triphosphate; Dihydroxyacetone phosphate; Eicosatrienoyl-CoA; Glycerol 3-phosphate; Hydrogen Ion; LysoPA(18:1(9Z)/0:0); NAD; NADH; Oleoyl-CoA; PG(16:0/16:0); Phosphate; Pyrophosphate; Water

References
PMID 3027100, PMID 3755721, PMID 3015943, PMID 1721057, PMID 16682971, PMID 16141072